One subsystem of Path2Models BMID000000141512, a genome-scale metabolic model of Sphingopyxis alaskensis (strain DSM 13593 / LMG 18877 / RB2256): 16 reactions and 18 genes.
The model assigns no subsystems; reactions are grouped by the KEGG pathway of their KEGG reaction, so a group may be only a fragment of its pathway. Arrows are two-way because the pipeline did not curate directions.

- beta-D-fructofuranose 6-phosphate(2-) <=> alpha-D-glucose 6-phosphate(2-) in the intracellular. alpha-D-Glucose 6-phosphate ketol-isomerase (EC 5.3.1.9), encoded by Sala_1215 or MetaCyc_GHHY_1222_MONOMER.
- H(+) + alpha-D-glucose 6-phosphate(2-) + ADP <=> ATP + alpha-D-glucose in the intracellular. ATP:alpha-D-glucose 6-phosphotransferase (EC 2.7.1.1, 2.7.1.2), encoded by Sala_1110.
- sucrose + H2O <=> beta-D-fructofuranose + alpha-D-glucose in the intracellular. sucrose alpha-glucohydrolase (EC 3.2.1.20, 3.2.1.21, 3.2.1.22, 3.2.1.26, 3.2.1.48), encoded by Sala_0184 or Sala_0185 or Sala_1663.
- H2O + D-glucoside <=> a primary alcohol + alpha-D-glucose in the intracellular. D-Glucoside glucohydrolase (EC 3.2.1.21), encoded by Sala_1014 or Sala_1019 or Sala_1511.
- maltose + H2O <=> 2 alpha-D-glucose in the intracellular. maltose glucohydrolase (EC 3.2.1.20), encoded by Sala_0184 or Sala_0185 or Sala_1663.
- H2O + alpha-D-glucose 6-phosphate(2-) <=> phosphate + alpha-D-glucose in the intracellular. alpha-D-Glucose 6-phosphate phosphohydrolase (EC 3.1.3.9), encoded by Sala_1110.
- alpha-D-glucose 6-phosphate(2-) <=> alpha-D-glucose 1-phosphate(2-) in the intracellular. alpha-D-Glucose 1-phosphate 1,6-phosphomutase (EC 5.4.2.10, 5.4.2.2, 5.4.2.5, 5.4.2.6, 5.4.2.8), no gene assigned.
- H(+) + diphosphate(3-) + UDP-D-glucose(2-) <=> H(+) + UTP (3-) + alpha-D-glucose 1-phosphate(2-) in the intracellular. UTP:alpha-D-glucose-1-phosphate uridylyltransferase (EC 2.7.7.9), encoded by Sala_0236 or MetaCyc_GHHY_236_MONOMER.
- H2O + UDP-D-glucose(2-) <=> 2 H(+) + UMP(2-) + alpha-D-glucose 1-phosphate(2-) in the intracellular. UDP-glucose glucophosphohydrolase (EC 3.6.1.45, 3.6.1.8, 3.6.1.9), encoded by Sala_1270.
- H2O + UDP-D-glucose(2-) + 2 NAD(+) <=> 3 H(+) + 2 NADH(2-) + UDP-alpha-D-glucuronate(3-) in the intracellular. UDP-glucose:NAD+ 6-oxidoreductase (EC 1.1.1.22), encoded by Sala_1563 or MetaCyc_GHHY_1610_MONOMER or MetaCyc_GHHY_1582_MONOMER.
- UDP-alpha-D-galacturonate <=> UDP-alpha-D-glucuronate(3-) in the intracellular. UDP-glucuronate 4-epimerase (EC 5.1.3.6), encoded by Sala_1553.
- H2O + cellobiose <=> 2 beta-D-glucose in the intracellular. cellobiose glucohydrolase (EC 3.2.1.21), encoded by Sala_1014 or Sala_1019 or Sala_1511.
- H2O + Cellulose <=> beta-D-glucose + Cellulose in the intracellular. 1,4-beta-D-Glucan glucohydrolase (EC 3.2.1.21), encoded by Sala_1014 or Sala_1019 or Sala_1511.
- maltose <=> D-glucopyranose + linear maltodextrin in the intracellular. 1,4-alpha-D-Glucan:1,4-alpha-D-glucan 4-alpha-D-glycosyltransferase (EC 2.4.1.25), encoded by Sala_0184 or Sala_0185 or Sala_1663.
- H2O + 1,3-beta-D-Glucan <=> 1,3-beta-D-Glucan + D-glucopyranose in the intracellular. 1,3-beta-D-Glucan glucanohydrolase (EC 3.2.1.39), encoded by Sala_0919.
- beta-D-glucose 1-phosphate(2-) <=> beta-D-glucose 6-phosphate(2-) in the intracellular. beta-D-Glucose 1-phosphate 1,6-phosphomutase (EC 5.4.2.6), encoded by MetaCyc_GHHY_303_MONOMER.

Subsystem: Starch and sucrose metabolism